SRR9220376.asm1 (Gibbons-Lab/2021_microbiome_course_data): Citric Acid Cycle
Organism: an organism or community that the file does not name
12 reactions and 14 genes.
The model file names no subsystems; reactions are grouped by the subsystem or pathway that their identifiers have in BiGG, VMH, KEGG or MetaCyc, so a group may be only a fragment of its pathway.

- FADH2 + Fumarate -> FAD + Succinate in the cytosol. FRD (EC 1.3.5.1), encoded by k141_10_395 or (k141_10_395 and k141_10_396).
- ATP + CoA + Succinate <-> ADP + Phosphate + Succinyl-CoA in the cytosol. Succinyl-CoA synthetase (ADP-forming) (EC 6.2.1.5), encoded by k141_10_100 and k141_10_99.
- Fumarate + Menaquinol 8 -> Menaquinone 8 + Succinate in the cytosol. Fumarate reductase, encoded by k141_10_395 or (k141_10_395 and k141_10_396).
- 2-Demethylmenaquinol 8 + Fumarate -> 2-Demethylmenaquinone 8 + Succinate in the cytosol. Fumarate reductase (EC 1.3.99.1), encoded by k141_10_395 or (k141_10_395 and k141_10_396).
- L-Malate + NAD+ <-> H+ + NADH + Oxaloacetate in the cytosol. Malate dehydrogenase (EC 1.1.1.299, 1.1.1.37), encoded by k141_14_132 or k141_22_158.
- Acetyl-CoA + H2O + Oxaloacetate -> Citrate + CoA + H+ in the cytosol. Citrate synthase (EC 2.3.3.1, 2.3.3.16, 2.3.3.3), encoded by k141_19_298.
- Citrate <-> Isocitrate in the cytosol. Aconitate hydratase (EC 4.2.1.3), encoded by k141_14_196 or k141_19_22 or (k141_19_21 and k141_19_22).
- Cis-Aconitate + H2O <-> Isocitrate in the cytosol. Aconitase (half-reaction B, Isocitrate hydro-lyase) (EC 4.2.1.3), encoded by k141_14_196 or k141_19_22.
- Isocitrate + NADP+ <-> 2-Oxoglutarate + CO2 + NADPH in the cytosol. Isocitrate dehydrogenase (NADP) (EC 1.1.1.42), encoded by k141_10_181 or k141_8_43.
- 2-Oxoglutarate + CoA + NAD+ -> CO2 + NADH + Succinyl-CoA in the cytosol. 2-Oxogluterate dehydrogenase (EC 1.2.1.52, 1.2.4.2, 1.8.1.4, 2.3.1.61), encoded by k141_11_57.
- Citrate <-> Cis-Aconitate + H2O in the cytosol. Aconitase (half-reaction A, Citrate hydro-lyase) (EC 4.2.1.3), encoded by k141_14_196 or k141_19_22.
- FADH2 + Fumarate -> FAD + Succinate in the cytosol. Succinate dehydrogenase (EC 1.3.5.1), encoded by k141_10_395 or k141_8_38 or (k141_10_395 and k141_10_396).